Cardiolipin Biosynthesis CL(18:1(11Z)/18:1(11Z)/18:1(11Z)/20:4(8Z,11Z,14Z,17Z)) (SMP0085040, PW086058)

Organism: Caenorhabditis elegans
Category: Metabolite Pathway / Metabolic

Reactions
1. NADH + Dihydroxyacetone phosphate + Hydrogen Ion => NAD + Glycerol 3-phosphate; enzyme: Glycerol-3-phosphate dehydrogenase [NAD(+)], cytoplasmic (gpdh-2)
2. Glycerol 3-phosphate + cis-Vaccenoyl-CoA => Coenzyme A + LPA(18:1(11Z)/0:0); enzyme: Probable glycerol-3-phosphate acyltransferase, mitochondrial (acl-6)
3. LPA(18:1(11Z)/0:0) + cis-Vaccenoyl-CoA => Coenzyme A + PA(18:1(11Z)/18:1(11Z)); enzyme: Putative 1-acyl-sn-glycerol-3-phosphate acyltransferase acl-1 (acl-1)
4. Transport: PA(18:1(11Z)/18:1(11Z)) [Mitochondrial Outer Membrane] => PA(18:1(11Z)/18:1(11Z)) [Mitochondrial Inner Membrane]
5. Cytidine triphosphate + PA(18:1(11Z)/18:1(11Z)) => Pyrophosphate + CDP-DG(18:1(11Z)/18:1(11Z)); enzyme: Phosphatidate cytidylyltransferase (cdgs-1); EC 2.7.7.41
6. CDP-DG(18:1(11Z)/18:1(11Z)) + Glycerol 3-phosphate => Cytidine monophosphate + PGP(18:1(11Z)/18:1(11Z)); enzyme: CDP-diacylglycerol--glycerol-3-phosphate 3-phosphatidyltransferase (pgs-1); EC 2.7.8.5
7. Water + PGP(18:1(11Z)/18:1(11Z)) => Phosphate + PG(18:1(11Z)/18:1(11Z)); enzyme: Uncharacterized protein (F13D11.3)
8. CDP-DG(18:1(11Z)/20:4(8Z,11Z,14Z,17Z)) + PG(18:1(11Z)/18:1(11Z)) => Cytidine monophosphate + CL(18:1(11Z)/18:1(11Z)/18:1(11Z)/20:4(8Z,11Z,14Z,17Z)); enzyme: Probable cardiolipin synthase (CMP-forming) (crls-1)

Linked pathways
Glycolysis via Dihydroxyacetone phosphate

Proteins
Probable glycerol-3-phosphate dehydrogenase 2 (gpdh-2, P34517); Probable cardiolipin synthase (CMP-forming) (crls-1, O01916); Uncharacterized protein (F13D11.3, Q19388); CDP-diacylglycerol--glycerol-3-phosphate 3-phosphatidyltransferase (pgs-1, Q9BL79); Phosphatidate cytidylyltransferase (cdgs-1, P53439); Putative 1-acyl-sn-glycerol-3-phosphate acyltransferase acl-1 (acl-1, Q93841); Probable glycerol-3-phosphate acyltransferase, mitochondrial (acl-6, Q22949)

Metabolites
CDP-DG(18:1(11Z)/18:1(11Z)); CDP-DG(18:1(11Z)/20:4(8Z,11Z,14Z,17Z)); CL(18:1(11Z)/18:1(11Z)/18:1(11Z)/20:4(8Z,11Z,14Z,17Z)); Coenzyme A; Cytidine monophosphate; Cytidine triphosphate; Dihydroxyacetone phosphate; Glycerol 3-phosphate; Hydrogen Ion; LPA(18:1(11Z)/0:0); NAD; NADH; PA(18:1(11Z)/18:1(11Z)); PG(18:1(11Z)/18:1(11Z)); PGP(18:1(11Z)/18:1(11Z)); Phosphate; Pyrophosphate; Water; cis-Vaccenoyl-CoA

Description
Cardiolipin (CL) is an important component of the inner mitochondrial membrane where it constitutes about 20% of the total lipid composition. It is essential for the optimal function of numerous enzymes that are involved in mitochondrial energy metabolism (Wikipedia). Cardiolipin biosynthesis occurs mainly in the mitochondria, but there also exists an alternative synthesis route for CDP-diacylglycerol that takes place in the endoplasmic reticulum. This second route may supplement this pathway. All membrane-localized enzymes are coloured dark green in the image. First, dihydroxyacetone phosphate (or glycerone phosphate) from glycolysis is used by the cytosolic enzyme glycerol-3-phosphate dehydrogenase [NAD(+)] to synthesize sn-glycerol 3-phosphate. Second, the mitochondrial outer membrane enzyme glycerol-3-phosphate acyltransferase esterifies an acyl-group to the sn-1 position of sn-glycerol 3-phosphate to form 1-acyl-sn-glycerol 3-phosphate (lysophosphatidic acid or LPA). Third, the enzyme 1-acyl-sn-glycerol-3-phosphate acyltransferase converts LPA into phosphatidic acid (PA or 1,2-diacyl-sn-glycerol 3-phosphate) by esterifying an acyl-group to the sn-2 position of the glycerol backbone. PA is then transferred to the inner mitochondrial membrane to continue cardiolipin synthesis. Fourth, magnesium-dependent phosphatidate cytidylyltransferase catalyzes the conversion of PA into CDP-diacylglycerol. Fifth, CDP-diacylglycerol--glycerol-3-phosphate 3-phosphatidyltransferase synthesizes phosphatidylglycerophosphate (PGP). Sixth, phosphatidylglycerophosphatase and protein-tyrosine phosphatase dephosphorylates PGP to form phosphatidylglycerol (PG). Last, cardiolipin synthase catalyzes the synthesis of cardiolipin by transferring a phosphatidyl group from a second CDP-diacylglycerol to PG.

References
PMID 22409430, PMID 28978773, PMID 26121959, PMID 7906398, PMID 9851916, PMID 24449268